iTri101 (Robaina/cgem_galapagos): Carbohydrate Metabolism
Organism: an organism or community that the file does not name
20 reactions and 23 genes.

1. D-Fructose 1-phosphate D-glyceraldehyde-3-phosphate-lyase (CARB_FPAL), EC 4.1.2.13
   D-fructose-1-phosphate ⇌ Dihydroxyacetone_phosphate + D-Glyceraldehyde  (cytosol)
   Genes: Tery_1687 or Tery_4099

2. D-Mannose 6-phosphate 1,6-phosphomutase (CARB_glmM), EC 5.4.2.8
   D-mannose-6-phosphate ⇌ D-Mannose1-phosphate  (cytosol)
   Genes: Tery_3188

3. GTP:alpha-D-mannose-1-phosphate guanylyltransferase (CARB_M1PGT), EC 2.7.7.13
   H+ + GTP + D-Mannose1-phosphate → Inorganic Diphosphate + GDP-mannose  (cytosol)
   Genes: Tery_1856

4. GDP-mannose 4,6-dehydratase (CARB_GDMDH), EC 4.2.1.47
   GDP-mannose → H2O + GDP-4-dehydro-alpha-D-rhamnose  (cytosol)
   Genes: Tery_0490

5. GDP-L-fucose synthase (CARB_GDPFSYN), EC 1.1.1.271
   NADPH + H+ + GDP-4-dehydro-alpha-D-rhamnose ⇌ NADP+ + GDP-L-fucose  (cytosol)
   Genes: Tery_0491

6. CTP:D-glucose-1-phosphate cytidylyltransferase (CARB_cdpglc_g1p), EC 2.7.7.33
   CTP + Glucose-1-phosphate ⇌ Inorganic Diphosphate + CDP-glucose  (cytosol)
   Genes: Tery_2260

7. ATP:alpha-D-glucose-1-phosphate adenyltransferase (CARB_g1p_adpg), EC 2.7.7.27
   ATP + H+ + Glucose-1-phosphate ⇌ Inorganic Diphosphate + ADPglucose  (cytosol)
   Genes: Tery_4395

8. glycogen synthase (CARB_glgA), EC 2.4.1.21
   ADPglucose → ADP + H+ + glycogenn-1  (cytosol)
   Genes: Tery_2147

9. glycogen synthase (ADPGlc) (CARB_glycogen), EC 2.4.1.21
   ADPglucose + glycogenn-1 → glycogen + ADP  (cytosol)
   Genes: Tery_2147

10. glycogen[c] phosphorylase (CARB_glycogen_phosphorylase), EC 2.4.1.1
   glycogen + H+ + Inorganic Phosphate ⇌ Glucose-1-phosphate + glycogenn-1  (cytosol)
   Genes: (Tery_0218) and (Tery_3694)

11. UTP:alpha-D-glucose-1-phosphate uridylyltransferase (CARB_udpg_g1p), EC 2.7.7.9
   H+ + UTP + Glucose-1-phosphate ⇌ UDP-glucose + Inorganic Diphosphate  (cytosol)
   Genes: Tery_2112

12. UDPglucose 4-epimerase (CARB_UDPGEPI), EC 5.1.3.2
   UDP-glucose ⇌ UDP-galactose  (cytosol)
   Genes: Tery_4279 or Tery_2514

13. UDPglucose:NAD+ oxidoreductase (CARB_udpglc_udpgcln), EC 1.1.1.22
   2 NAD+ + UDP-glucose + H2O → 2 NADH + 3 H+ + UDPglucuronate  (cytosol)
   Genes: Tery_2267 or Tery_2477

14. Glycogen-phosphorylase (CARB_glyP), EC 2.4.1.1
   Inorganic Phosphate + glycogenn-1 → Glucose-1-phosphate  (cytosol)
   Genes: (Tery_0218) and (Tery_3694)

15. D-Mannose-6-phosphate ketol-isomerase (CARB_M6PI), EC 5.3.1.8
   D-mannose-6-phosphate ⇌ D-fructose-6-phosphate  (cytosol)
   Genes: Tery_4760 or Tery_0471

16. citramalate synthase (CARB_CIMAS), EC 2.3.1.182
   AcCoA + H2O + Pyruvate → Coenzyme_A + H+ + citramalate  (cytosol)
   Genes: Tery_2253

17. citraconate synthase (CARB_CICOS), EC 4.2.1.35
   citramalate ⇌ H2O + citraconate  (cytosol)
   Genes: (Tery_1041) and (Tery_2728)

18. citramalate synthase (CARB_EMMAS), EC 4.2.1.35
   H2O + citraconate ⇌ 2R_3S-3-methylmalate  (cytosol)
   Genes: (Tery_2728) and (Tery_1041)

19. erythro-methylmalate dehydrogenase (CARB_EMMADH), EC 1.1.1.85
   NAD+ + 2R_3S-3-methylmalate → NADH + 2-Oxobutyrate + CO2  (cytosol)
   Genes: Tery_4403

20. fructokinase (CARB_FRUK), EC 2.7.1.4
   ATP + D-Fructose → ADP + H+ + D-fructose-6-phosphate  (cytosol)
   Genes: Tery_2734

Genes: Tery_4403, Tery_1687, Tery_4099, Tery_0490, Tery_0491, Tery_3188, Tery_1856, Tery_4760, Tery_0471, Tery_1041, Tery_2728, Tery_2253, Tery_2260, Tery_2734, Tery_4395, Tery_2147, Tery_0218, Tery_3694, Tery_2112, Tery_4279, Tery_2514, Tery_2267, Tery_2477